A KEGG organism pathway
Organism: Nocardioides sp. QY071 (Prokaryotes > Bacteria > Actinomycetota > Nocardioides)
Derived from the reference map by orthology, which does not show that the pathway is active here.
Only part of this genome's gene assignments is listed here.

## Reaction sequence 1
1. L-Methionine => S-Adenosyl-L-methionine. Orthophosphate + Diphosphate + S-Adenosyl-L-methionine <=> ATP + L-Methionine + H2O (R00177, EC 2.5.1.6). Catalysed by S-adenosylmethionine synthetase: metK (QI633_11780).
2. S-Adenosyl-L-methionine => S-Adenosyl-L-homocysteine. S-Adenosyl-L-methionine + DNA cytosine <=> S-Adenosyl-L-homocysteine + 5-Methylcytosine in DNA (R04858, EC 2.1.1.37). Catalysed by DNA (cytosine-5)-methyltransferase 1: dcm (QI633_00100).
3. S-Adenosyl-L-homocysteine => L-Homocysteine. S-Adenosyl-L-homocysteine + H2O <=> Adenosine + L-Homocysteine (R00192, EC 3.13.2.1). Catalysed by adenosylhomocysteinase: ahcY (QI633_06915).
4. L-Serine + L-Homocysteine => L-Cystathionine. L-Serine + L-Homocysteine <=> L-Cystathionine + H2O (R01290, EC 4.2.1.22). Catalysed by cystathionine beta-synthase: QI633_18785.

## Further reactions
  Choline => Betaine aldehyde. Choline + Acceptor <=> Betaine aldehyde + Reduced acceptor (R01025, EC 1.1.99.1). Catalysed by choline dehydrogenase: betA (QI633_10550).
  Tetrahydrofolate <=> 5,10-Methylenetetrahydrofolate. [Protein]-S8-aminomethyldihydrolipoyllysine + Tetrahydrofolate <=> Dihydrolipoylprotein + 5,10-Methylenetetrahydrofolate + Ammonia (R04125, EC 2.1.2.10). Catalysed by glycine cleavage system T protein (aminomethyltransferase): gcvT (QI633_10355), gcvT (QI633_10840).
  5,10-Methenyltetrahydrofolate => Folinic acid. Folinic acid <=> 5,10-Methenyltetrahydrofolate + H2O (R02300, EC 2.1.2.10). Catalysed by glycine cleavage system T protein (aminomethyltransferase): gcvT.
  5,10-Methenyltetrahydrofolate => Tetrahydrofolate. 5'-Phosphoribosylglycinamide + 5,10-Methenyltetrahydrofolate + H2O <=> 5'-Phosphoribosyl-N-formylglycinamide + Tetrahydrofolate (R04326, EC 2.1.2.2). Catalysed by phosphoribosylglycinamide formyltransferase 1: purN (QI633_05475).
  10-Formyltetrahydrofolate => Tetrahydrofolate. 10-Formyltetrahydrofolate + H2O <=> Formate + Tetrahydrofolate (R00944, EC 3.5.1.10). Catalysed by formyltetrahydrofolate deformylase: purU (QI633_10535).
  10-Formyltetrahydrofolate <=> Tetrahydrofolate. 10-Formyltetrahydrofolate + 5'-Phosphoribosylglycinamide <=> Tetrahydrofolate + 5'-Phosphoribosyl-N-formylglycinamide (R04325, EC 2.1.2.2). Catalysed by phosphoribosylglycinamide formyltransferase 1: purN.
  10-Formyltetrahydrofolate <=> Tetrahydrofolate. 10-Formyltetrahydrofolate + 1-(5'-Phosphoribosyl)-5-amino-4-imidazolecarboxamide <=> Tetrahydrofolate + 1-(5'-Phosphoribosyl)-5-formamido-4-imidazolecarboxamide (R04560, EC 2.1.2.3). Catalysed by phosphoribosylaminoimidazolecarboxamide formyltransferase / IMP cyclohydrolase: purH (QI633_05480).

## Other genes on the map
  gcvP (QI633_12845): glycine cleavage system P protein (glycine dehydrogenase) [K00281; EC 1.4.4.2]
  lpdA (QI633_06420): dihydrolipoyl dehydrogenase [K00382; EC 1.8.1.4]
  gcvH (QI633_10350): glycine cleavage system H protein [K02437]
  gcvH (QI633_12820): glycine cleavage system H protein [K02437]

The pathway described above: One carbon pool by folate - Nocardioides sp. QY071
KEGG pathway nocq00670
Class: Metabolism > Metabolism of cofactors and vitamins

## Modules complete in this genome
  Methionine degradation (M00035)
  Glycine cleavage system (M00621)
